Amino acids and related molecules in an organism or community that the file does not name
Subsystem of SRR9274822.asm1 (Gibbons-Lab/2021_microbiome_course_data), a genome-scale metabolic model of an organism or community that the file does not name. It holds 16 reactions and 10 genes.
The model file names no subsystems; reactions are grouped by the subsystem or pathway that their identifiers have in BiGG, VMH, KEGG or MetaCyc, so a group may be only a fragment of its pathway.

1. Tetrahydrodipicolinate acetyltransferase (APATi), EC 2.3.1.-, 2.3.1.89
   Acetyl-CoA + H2O + 2,3,4,5-Tetrahydrodipicolinate <=> N Acetyl L 2 amino 6 oxopimelate + Coenzyme A  (cytosol)

2. Acetyl L L diaminopimelate aminotransferase (APTA1i)
   N Acetyl L 2 amino 6 oxopimelate + L-Glutamate => N6 Acetyl LL 2 6 diaminopimelate + 2-Oxoglutarate  (cytosol)
   Genes: k141_9_20

3. N6 acetyl LL 2 6 diaminoheptanedioate amidohydrolase (ADPDA)
   N6 Acetyl LL 2 6 diaminopimelate + H2O <=> LL-2,6-Diaminoheptanedioate + Acetate  (cytosol)

4. Dihydroxy acid dehydratase  2 3 dihydroxy 3 methylpentanoate (DHAD3)
   (R)-2,3-Dihydroxy-3-methylpentanoate => R 2 Oxo 3 methylpentanoate + H2O  (cytosol)
   Genes: k141_61_78

5. Isoleucine dehydrogenase (ILEDHr), EC 1.4.1.20, 1.4.1.9
   H2O + L-Isoleucine + Nicotinamide adenine dinucleotide <=> R 2 Oxo 3 methylpentanoate + H+ + Nicotinamide adenine dinucleotide - reduced + Ammonium  (cytosol)

6. Imidazole glycerol 3 phosphate synthase (IG3PS_1), EC 2.4.2.-, 4.1.3.-
   L-Glutamine + 5-[(5-phospho-1-deoxyribulos-1-ylamino)methylideneamino]-1-(5-phosphoribosyl)imidazole-4-carboxamide => 5-Amino-1-(5-Phospho-D-ribosyl)imidazole-4-carboxamide + D-erythro-1-(Imidazol-4-yl)glycerol 3-phosphate + L-Glutamate + H+  (cytosol)
   Genes: k141_10_26 or (k141_10_26 and k141_42_38)

7. Imidazoleglycerol phosphate dehydratase (IGPDH_1), EC 4.2.1.19
   D-erythro-1-(Imidazol-4-yl)glycerol 3-phosphate => H2O + 3-(Imidazol-4-yl)-2-oxopropyl phosphate  (cytosol)
   Genes: k141_42_40

8. Ornithine transacetylase (ORNTAC_1), EC 2.3.1.35
   N2-Acetyl-L-ornithine + L-Glutamate <=> N-Acetyl-L-glutamate + L Ornithine  (cytosol)
   Genes: k141_33_94

9. Ornithine carbamoyltransferase (OCBT_1), EC 2.1.3.3
   Carbamoyl phosphate + L Ornithine <=> L-Citrulline + H+ + Phosphate  (cytosol)
   Genes: k141_33_97

10. L methionine S oxide reductase  trdrd (METSR_S1), EC 1.8.4.13, 1.8.4.14
   L Methionine S oxide + Reduced thioredoxin => H2O + L-Methionine + Oxidized thioredoxin  (cytosol)
   Genes: k141_6_6

11. L methionine R oxide  H2O2 (METSR_R2)
   Hydrogen peroxide + L-Methionine => H2O + L methionine R oxide  (cytosol)
   Genes: k141_6_6

12. L methionine R oxide reductase  trdrd (METSR_R1)
   L methionine R oxide + Reduced thioredoxin => H2O + L-Methionine + Oxidized thioredoxin  (cytosol)
   Genes: k141_6_6

13. Phosphoribosyl AMP cyclohydrolase (PRAMPC_1), EC 3.5.4.19
   H2O + 1-(5-Phosphoribosyl)-AMP => 1-(5-Phosphoribosyl)-5-[(5-phosphoribosylamino)methylideneamino]imidazole-4-carboxamide  (cytosol)
   Genes: k141_10_27

14. Sulfinoalanine decarboxylase (SALADC2), EC 4.1.1.15, 4.1.1.29
   L-Cysteate + H+ => CO2 + Taurine  (cytosol)

15. O succinylhomoserine lyase  methanethiol (SHSL3), EC 4.2.99.9
   Methanethiol + O-Succinyl-L-homoserine => H+ + L-Methionine + Succinate  (cytosol)
   Genes: k141_61_181

16. Tryptophanase  L cysteine (TRPAS1), EC 4.4.1.1, 4.4.1.28, 4.4.1.8
   L-Cysteine + H2O => Hydrogen sulfide + Ammonium + Pyruvate  (cytosol)
   Genes: k141_61_181